One subsystem of Automatically generated from KEGG database (eljungqvist/eciGEL), a genome-scale metabolic model of an organism or community that the file does not name: 3 reactions and 2 genes.

reaction | equation | compartment | EC | gene rule | PMID
ATP:L-glutamate 5-phosphotransferase | ATP + L-Glutamate ⇌ ADP + L-Glutamyl 5-phosphate | cytosol | 2.7.2.11 | IB49_02045 | -
L-glutamate-5-semialdehyde:NADP+ 5-oxidoreductase (phosphorylating) | NADP+ + Orthophosphate + L-Glutamate 5-semialdehyde ⇌ NADPH + H+ + L-Glutamyl 5-phosphate | cytosol | 1.2.1.41 | IB49_02050 | -
L-glutamate 5-semialdehyde dehydratase (spontaneous) | L-Glutamate 5-semialdehyde ⇌ H2O + H+ + (S)-1-Pyrroline-5-carboxylate | cytosol | - | - | -

Subsystem: Arginine and proline metabolism, Carbapenem biosynthesis